Retinol metabolism in Komagataella pastoris (strain GS115 / ATCC 20864)
Subsystem of Path2Models BMID000000140620, a genome-scale metabolic model of Komagataella pastoris (strain GS115 / ATCC 20864). It holds 2 reactions and 2 genes.
The model assigns no subsystems; reactions are grouped by the KEGG pathway of their KEGG reaction, so a group may be only a fragment of its pathway. Arrows are two-way because the pipeline did not curate directions.

1. retinol:NAD+ oxidoreductase, EC 1.1.1.1, 1.1.1.105
   H(+) + NADH(2-) + retinal ⇌ all-trans-retinol + NAD(+)  (intracellular)
   Genes: PAS_chr2_1_0472 or PAS_chr3_1028

2. retinol: NADP+ oxidoreductase, EC 1.1.1.-, 1.1.1.105, 1.1.1.300
   H(+) + retinal + NADPH ⇌ all-trans-retinol + NADP(+)  (intracellular)
   Genes: PAS_chr2_1_0472 or PAS_chr3_1028